Skeletal Muscle ['T3(81374)'] (ACabbia/tissueModels-distance): Reactions with no subsystem (part 1 of 2)
Organism: an organism or community that the file does not name
245 reactions and 181 genes.

- N-acetylneuraminate ⇌ aldehydo-N-acetyl-D-mannosamine + pyruvate in the cytoplasm. N-Acetylneuraminate lyase (reversible), no gene assigned.
- pyruvate + L-serine → L-alanine + 3-hydroxypyruvate in the cytoplasm. L-Serine:pyruvate aminotransferase Glycine, serine and threonine metabolism EC:2.6.1.51, encoded by HGNC:341.
- N(6)-(1,2-dicarboxylatoethyl)-AMP(4-) → AMP(2-) + fumarate(2-) in the cytoplasm. adenylosuccinate lyase, encoded by HGNC:291.
- Propinol adenylate + coenzyme A(4-) ⇌ AMP(2-) + 2 H+ + propionyl-CoA(4-) in the cytoplasm. Propinol adenylate:CoA ligase (AMP-forming) Propanoate metabolism EC:6.2.1.17 EC:6.2.1.1, encoded by HGNC:15814 or HGNC:16091 or HGNC:24723.
- ATP(4-) + coenzyme A(4-) + palmitoleate ⇌ palmitoleoyl-CoA(4-) + AMP(2-) + diphosphate(3-) in the cytoplasm. EC:6.2.1.3, no gene assigned.
- palmitoleoyl-CoA(4-) + (R)-carnitine ⇌ coenzyme A(4-) + O-palmitoleoylcarnitine in the cytoplasm. Palmitoyl-CoA:L-carnitine O-palmitoyltransferase Fatty acid metabolism EC:2.3.1.21, no gene assigned.
- fatty acid anion + ATP(4-) + coenzyme A(4-) + 4 H+ → fatty acyl-CoA + AMP(2-) + diphosphate(3-) in the cytoplasm. R group phosphotase 3, no gene assigned.
- ATP(4-) + coenzyme A(4-) + (6Z,9Z,12Z,15Z,18Z)-tetracosapentaenoate ⇌ AMP(2-) + diphosphate(3-) + (6Z,9Z,12Z,15Z,18Z)-tetracosapentaenoyl-CoA(4-) in the cytoplasm. RE3160, no gene assigned.
- ATP(4-) + H+ + NMN(-) ⇌ NAD(1-) + diphosphate(3-) in the cytoplasm. nicotinamide-nucleotide adenylyltransferase, encoded by HGNC:16789 or HGNC:20989.
- (S)-propane-1,2-diol + NAD(1-) → H+ + (S)-lactaldehyde + NADH(2-) in the cytoplasm. alcohol dehydrogenase (L-1,2-propanediol), encoded by HGNC:16354 or (HGNC:249 and HGNC:250) or (HGNC:249 and HGNC:251) or HGNC:249 or (HGNC:250 and HGNC:251) or HGNC:250 or HGNC:251 or HGNC:252 or HGNC:253 or HGNC:255 or HGNC:256 or HGNC:28697.
- H+ + (R)-lactaldehyde + NADH(2-) → (R)-propane-1,2-diol + NAD(1-) in the cytoplasm. Propane-1,2-diol:NAD+ 1-oxidoreductase, encoded by HGNC:381.
- ethanol + NAD(1-) → acetaldehyde + H+ + NADH(2-) in the cytoplasm. alcohol dehydrogenase, forward rxn (ethanol -> acetaldehyde), encoded by HGNC:16354 or (HGNC:249 and HGNC:250) or (HGNC:249 and HGNC:251) or HGNC:249 or (HGNC:250 and HGNC:251) or HGNC:250 or HGNC:251 or HGNC:252 or HGNC:253 or HGNC:255 or HGNC:256 or HGNC:28697.
- H+ + NADH(2-) + coenzyme Q10 → NAD(1-) + ubiquinol-10 in the cytoplasm. Thioredoxin (ubiquinone 10) reductase (NADH), encoded by HGNC:12437.
- 2 glutathionate(1-) + NAD(1-) ⇌ glutathione disulfide(2-) + H+ + NADH(2-) in the cytoplasm. glutathione:NAD+ oxidoreductase Glutamate metabolism EC:1.8.1.7, encoded by HGNC:4623.
- glutathione disulfide(2-) + H+ + NADPH(4-) → 2 glutathionate(1-) + NADP(3-) in the cytoplasm. glutathione oxidoreductase, encoded by HGNC:4623.
- glutathionate(1-) + H2O ⇌ L-cysteinylglycine + L-glutamate(1-) in the cytoplasm. gamma-glutamyltranspeptidase Glutathione metabolism EC:3.4.11.4, encoded by HGNC:4250 or HGNC:4251 or HGNC:4260 or HGNC:26891 or HGNC:4259 or HGNC:16437 or HGNC:18596 or HGNC:33426.
- 3-Methoxy-4-hydroxyphenylglycolaldehyde + H2O + NADP(3-) → vanillylmandelate + 2 H+ + NADPH(4-) in the cytoplasm. 3-Methoxy-4-hydroxyphenylglycolaldehyde:NADP+ oxidoreductase, encoded by HGNC:405 or HGNC:409 or HGNC:410 or HGNC:411.
- H+ + NADPH(4-) + coenzyme Q10 → NADP(3-) + ubiquinol-10 in the cytoplasm. Thioredoxin (ubiquinone 10) reductase (NADPH), encoded by HGNC:12437.
- ethanol + NADP(3-) → acetaldehyde + H+ + NADPH(4-) in the cytoplasm. alcohol dehydrogenase (ethanol, NADP), forward reaction, encoded by HGNC:380.
- CMP-N-acetyl-beta-neuraminate(2-) + H+ + NADPH(4-) + dioxygen ⇌ CMP-N-glycoloyl-beta-neuraminate(2-) + H2O + NADP(3-) in the cytoplasm. cytidine monophospho-N-acetylneuraminic acid hydroxylase  EC:1.14.18.2, no gene assigned.
- CMP-N-acetyl-beta-neuraminate(2-) + H+ + NADH(2-) + dioxygen ⇌ CMP-N-glycoloyl-beta-neuraminate(2-) + H2O + NAD(1-) in the cytoplasm. CMP-N-acetylneuraminate,ferrocytochrome-b5:oxygen oxidoreductase (N-acetyl-hydroxylating) Aminosugars metabolism EC:1.14.18.2, no gene assigned.
- N-glycoloylneuraminate + CTP(4-) ⇌ CMP-N-glycoloyl-beta-neuraminate(2-) + diphosphate(3-) in the cytoplasm. CTP:N-acylneuraminate cytidylyltransferase Aminosugars metabolism EC:2.7.7.43, encoded by HGNC:18290.
- 3 N-acetylneuraminate + H2O + NAD(1-) + dioxygen ⇌ 3 N-glycoloylneuraminate + H+ + NADH(2-) in the cytoplasm. N-acetylneuraminate,ferrocytochrome-b5:oxygen oxidoreductase (N-acetyl-hydroxylating) Aminosugars metabolism EC:1.14.18.2, no gene assigned.
- 2-methyl-3-oxopropanoate + H2O + NAD(1-) ⇌ methylmalonic acid + 2 H+ + NADH(2-) in the cytoplasm. (S)-Methylmalonate semialdehyde:NAD+ oxidoreductase Valine, leucine and isoleucine degradation EC:1.2.1.3, encoded by HGNC:403 or HGNC:404 or HGNC:407 or HGNC:412 or HGNC:877.
- (5-hydroxyindol-3-yl)acetaldehyde + H2O + NAD(1-) ⇌ (5-hydroxyindol-3-yl)acetic acid + 2 H+ + NADH(2-) in the cytoplasm. 5-Hydroxyindoleacetaldehyde:NAD+ oxidoreductase Tryptophan metabolism EC:1.2.1.3, encoded by HGNC:403 or HGNC:407 or HGNC:412 or HGNC:877.
- S-(hydroxymethyl)glutathione(1-) + NAD(1-) ⇌ S-formylglutathionate(1-) + H+ + NADH(2-) in the cytoplasm. S-(hydroxymethyl)glutathione dehydrogenase Methane metabolism EC:1.1.1.284, encoded by HGNC:253.
- FAD + H+ + NADH(2-) ⇌ FADH2(2-) + NAD(1-) in the cytoplasm. RE3347, no gene assigned.
- isocitrate(3-) + NADP(3-) ⇌ oxalatosuccinate(3-) + H+ + NADPH(4-) in the cytoplasm. Isocitrate:NADP+ oxidoreductase (decarboxylating) Citrate cycle (TCA cycle) EC:1.1.1.42, encoded by HGNC:5382.
- oxalatosuccinate(3-) + H+ → 2-oxoglutarate(2-) + CO2 in the cytoplasm. Oxalosuccinate:NADP+ oxidoreductase (decarboxylating) Citrate cycle (TCA cycle) EC:1.1.1.42, encoded by HGNC:5382.
- H2O + NADP(3-) + phenylacetaldehyde ⇌ 2 H+ + NADPH(4-) + phenylacetate in the cytoplasm. Aldehyde:NADP+ oxidoreductase Phenylalanine metabolism EC:1.2.1.5, encoded by HGNC:405 or HGNC:409 or HGNC:410 or HGNC:411.
- trans-4-hydroxy-L-proline + NADP(3-) ⇌ (3R,5S)-1-pyrroline-3-hydroxy-5-carboxylic acid + 2 H+ + NADPH(4-) in the cytoplasm. trans-4-Hydroxy-L-proline:NADP+ 5-oxidoreductase Arginine and proline metabolism EC:1.5.1.2, encoded by HGNC:30262 or HGNC:9721.
- L-gulonate + NADP(3-) ⇌ D-glucuronate + H+ + NADPH(4-) in the cytoplasm. RE0383, encoded by HGNC:380.
- 2 H+ + (3S)-3-hydroxy-3-methylglutaryl-CoA + 2 NADPH(4-) → coenzyme A(4-) + (R)-mevalonate + 2 NADP(3-) in the cytoplasm. Hydroxymethylglutaryl CoA reductase (ir) in cytosol, encoded by HGNC:5006.
- ATP(4-) + coenzyme A(4-) + octanoate → AMP(2-) + octanoyl-CoA(4-) + diphosphate(3-) in the cytoplasm. fatty-acid--CoA ligase (octanoate, n-C8:0), encoded by HGNC:3570.
- 5'-acetylphosphoadenosine + coenzyme A(4-) → acetyl-CoA(4-) + AMP(2-) + H+ in the cytoplasm. Acetyl adenylate:CoA ligase (AMP-forming) Pyruvate metabolism EC:6.2.1.1, encoded by HGNC:15814.
- acetyl-CoA(4-) + H2O → acetate + coenzyme A(4-) + H+ in the cytoplasm. acetyl-CoA hydrolase, encoded by HGNC:24436.
- acetate + ATP(4-) + H+ → 5'-acetylphosphoadenosine + diphosphate(3-) in the cytoplasm. Acetate:CoA ligase (AMP-forming) Pyruvate metabolism EC:6.2.1.1, encoded by HGNC:15814 or HGNC:16091.
- H2O + oleoyl-CoA(4-) ⇌ coenzyme A(4-) + H+ + oleate in the cytoplasm. RE3245, no gene assigned.
- ATP(4-) + coenzyme A(4-) + decanoate → AMP(2-) + decanoyl-CoA(4-) + diphosphate(3-) in the cytoplasm. fatty-acid--CoA ligase (decanoate, n-C10:0), no gene assigned.
- ATP(4-) + coenzyme A(4-) + dodecanoate → AMP(2-) + lauroyl-CoA(4-) + diphosphate(3-) in the cytoplasm. fatty-acid--CoA ligase (dodecanoate, n-C12:0), no gene assigned.
- acetoacetyl-CoA(4-) + acetyl-CoA(4-) + H2O → coenzyme A(4-) + H+ + (3S)-3-hydroxy-3-methylglutaryl-CoA in the cytoplasm. Hydroxymethylglutaryl CoA synthase (ir), encoded by HGNC:5007.
- 2 Ferrocytochrome b5 + dioxygen + palmitoyl-CoA(4-) ⇌ palmitoleoyl-CoA(4-) + 2 ferricytochrome b5 + 2 H2O in the cytoplasm. steroyl-CoA,hydrogen-donor:oxygen oxidoreductase Polyunsaturated fatty acid biosynthesis EC:1.14.19.1, encoded by HGNC:10571 or HGNC:21088.
- 2 Ferrocytochrome b5 + dioxygen + stearoyl-CoA(4-) ⇌ 2 ferricytochrome b5 + 2 H2O + oleoyl-CoA(4-) in the cytoplasm. steroyl-CoA,hydrogen-donor:oxygen oxidoreductase Polyunsaturated fatty acid biosynthesis EC:1.14.19.1, encoded by HGNC:10571 or HGNC:21088.
- CTP(4-) + dCMP(2-) ⇌ CDP(3-) + dCDP(3-) in the cytoplasm. cytidylate kinase (dCMP), encoded by HGNC:18170.
- CMP(2-) + CTP(4-) ⇌ 2 CDP(3-) in the cytoplasm. cytidylate kinase (CMP,CTP), encoded by HGNC:18170.
- CO2 + H2O ⇌ H+ + hydrogencarbonate in the mitochondrion. carboxylic acid dissociation, encoded by HGNC:1377 or HGNC:1378.
- acetyl-CoA(4-) + ATP(4-) + hydrogencarbonate → ADP(3-) + H+ + malonyl-CoA(5-) + phosphate in the mitochondrion. Acetyl-Coa carboxylase, beta isoform, encoded by HGNC:85.
- H2O + diphosphate(3-) → H+ + 2 phosphate in the endoplasmic reticulum. inorganic diphosphatase, endoplasmic reticulum (EC 3.6.1.1), encoded by HGNC:24861 or HGNC:28906 or HGNC:4056.
- H2O + diphosphate(3-) → H+ + 2 phosphate in the nucleus. inorganic diphosphatase, nuclear (EC 3.6.1.1), no gene assigned.
- H2O + UDP-N-acetyl-alpha-D-glucosamine(2-) → aldehydo-N-acetyl-D-mannosamine + H+ + UDP(3-) in the cytoplasm. UDP-N-acetyl-D-glucosamine 2-epimerase (Hydrolysis), encoded by HGNC:23657.
- 4 iron(2+) + 4 H+ + dioxygen → 4 iron(3+) + 2 H2O in the extracellular space. Fe(II):oxygen oxidoreductase Porphyrin and chlorophyll metabolism EC:1.16.3.1, encoded by HGNC:17345 or (HGNC:2295 and HGNC:3976 and HGNC:3999) or HGNC:2295.
- citrate(3-) ⇌ cis-aconitate(3-) + H2O in the mitochondrion. citrate hydro-lyase Citrate cycle (TCA cycle) / Glyoxylate and dicarboxylate metabolism EC:4.2.1.4, encoded by HGNC:117 or HGNC:118.
- isocitrate(3-) ⇌ cis-aconitate(3-) + H2O in the mitochondrion. isocitrate hydro-lyase Citrate cycle (TCA cycle) / Glyoxylate and dicarboxylate metabolism EC:4.2.1.3, encoded by HGNC:117 or HGNC:118.
- ATP(4-) + 2 H+ + propionate → Propinol adenylate + diphosphate(3-) in the cytoplasm. Propanoate:CoA ligase (AMP-forming) Propanoate metabolism EC:6.2.1.1 EC:6.2.1.17, encoded by HGNC:15814 or HGNC:16091 or HGNC:24723.
- ATP(4-) + 2 H+ + propionate → Propinol adenylate + diphosphate(3-) in the mitochondrion. Propanoate:CoA ligase (AMP-forming) Propanoate metabolism EC:6.2.1.1 EC:6.2.1.17, encoded by HGNC:15814 or HGNC:16091 or HGNC:24723.
- Propinol adenylate + coenzyme A(4-) ⇌ AMP(2-) + 2 H+ + propionyl-CoA(4-) in the mitochondrion. Propinol adenylate:CoA ligase (AMP-forming) Propanoate metabolism EC:6.2.1.17, encoded by HGNC:15814 or HGNC:16091 or HGNC:24723.
- ATP(4-) + coenzyme A(4-) + linoleate ⇌ AMP(2-) + linoleoyl-CoA + diphosphate(3-) in the mitochondrion. RE1514, encoded by HGNC:16496 or HGNC:16526 or HGNC:3569 or HGNC:3570 or HGNC:3571.
- Lactose-6P + H2O ⇌ lactose + phosphate in the extracellular space. Lactose 6-phosphate galactohydrolase Galactose metabolism EC:3.2.1.23, encoded by HGNC:4298.
- dioxygen + L-phenylalanine + 5,6,7,8-tetrahydrobiopterin ⇌ 6,7-dihydrobiopterin + H2O + L-tyrosine in the cytoplasm. L-Phenylalanine,tetrahydrobiopterin:oxygen oxidoreductase (4-hydroxylating) Phenylalanine, tyrosine and tryptophan biosynthesis EC:1.14.16.1, encoded by HGNC:8582.
- ATP(4-) + sedoheptulose 7-phosphate(2-) ⇌ sedoheptulose 1,7-bisphosphate(4-) + ADP(3-) + H+ in the cytoplasm. ATP:Sedoheptulose 7-phosphate 1-phosphotransferase EC:2.7.1.11, encoded by HGNC:8876 or HGNC:8877 or HGNC:8878.
- sedoheptulose 1,7-bisphosphate(4-) ⇌ glycerone phosphate(2-) + D-erythrose 4-phosphate(2-) in the cytoplasm. Sedoheptulose 1,7-bisphosphate D-glyceraldehyde-3-phosphate-lyase Carbon fixation EC:4.1.2.13, encoded by HGNC:414 or HGNC:417 or HGNC:418.
- ATP(4-) + 2-formamido-N(1)-(5-O-phosphonato-D-ribosyl)acetamidine ⇌ ADP(3-) + 5-amino-1-(5-phosphonato-D-ribosyl)imidazol-3-ium + 2 H+ + phosphate in the cytoplasm. 2-(Formamido)-N1-(5-phosphoribosyl)acetamidine cyclo-ligase (ADP-forming) Purine metabolism EC:6.3.3.1, encoded by HGNC:4163.
- 5-amino-1-(5-phosphonato-D-ribosyl)imidazol-3-ium + L-aspartate(1-) + ATP(4-) + CO2 ⇌ SAICAR(4-) + ADP(3-) + 2 H+ + phosphate in the cytoplasm. phosphoribosylaminoimidazole carboxylase / phosphoribosylaminoimidazolesuccinocarboxamide synthase, encoded by HGNC:8587.
- SAICAR(4-) → 5-amino-1-(5-phospho-D-ribosyl)imidazole-4-carboxamide(2-) + fumarate(2-) in the cytoplasm. adenylosuccinate lyase, encoded by HGNC:291.
- isocitrate(3-) + NADP(3-) → oxalatosuccinate(3-) + H+ + NADPH(4-) in the peroxisome. Isocitrate:NADP+ oxidoreductase (decarboxylating) Citrate cycle (TCA cycle) EC:1.1.1.42, encoded by HGNC:5382.
- oxalatosuccinate(3-) + H+ → 2-oxoglutarate(2-) + CO2 in the peroxisome. Oxalosuccinate:NADP+ oxidoreductase (decarboxylating) Citrate cycle (TCA cycle) EC:1.1.1.42, encoded by HGNC:5382.
- 2-oxoadipate(2-) + H+ + lipoamide → S(8)-glutaryldihydrolipoamide + CO2 in the mitochondrion. 2-Oxoadipate:lipoamde 2-oxidoreductase(decarboxylating and acceptor-succinylating) Lysine degradation EC:1.2.4.2, encoded by HGNC:8124.
- S(8)-glutaryldihydrolipoamide + coenzyme A(4-) → dihydrolipoamide + glutaryl-CoA(5-) in the mitochondrion. Glutaryl-CoA:dihydrolipoamide S-succinyltransferase Lysine degradation EC:2.3.1.61, encoded by HGNC:2911.
- dihydrolipoamide + succinyl-CoA(5-) ⇌ S(8)-succinyldihydrolipoamide + coenzyme A(4-) in the mitochondrion. succinyl-CoA:enzyme N6-(dihydrolipoyl)lysine S-succinyltransferase Citrate cycle (TCA cycle) EC:2.3.1.61, encoded by HGNC:2911.
- 3-carboxy-1-hydroxypropylthiamine diphosphate + lipoamide ⇌ S(8)-succinyldihydrolipoamide + thiamine(1+) diphosphate(1-) in the mitochondrion. 2-oxoglutarate dehydrogenase E1 component Citrate cycle (TCA cycle) EC:1.2.4.2, encoded by HGNC:8124.
- 2-oxoglutarate(2-) + H+ + thiamine(1+) diphosphate(1-) → 3-carboxy-1-hydroxypropylthiamine diphosphate + CO2 in the mitochondrion. 2-oxoglutarate dehydrogenase E1 component Citrate cycle (TCA cycle) EC:1.2.4.2, encoded by HGNC:8124.
- coenzyme A(4-) + O-(4,8-dimethylnonanoyl)carnitine ⇌ (R)-carnitine + 4,8 dimethylnonanoyl-CoA in the mitochondrion. DMNONCRNCPT2, no gene assigned.
- coenzyme A(4-) + 4,8 dimethylnonanoyl-CoA + FAD + H2O + NAD(1-) → acetyl-CoA(4-) + 2,6-dimethylheptanoyl-CoA(4-) + FADH2(2-) + H+ + NADH(2-) in the mitochondrion. fatty acid beta oxidation(C9br-->C7br)m, no gene assigned.
- 2 acetyl-CoA(4-) → acetoacetyl-CoA(4-) + coenzyme A(4-) in the mitochondrion. acetyl-CoA C-acetyltransferase, mitochondrial, encoded by (HGNC:4801 and HGNC:4803) or HGNC:93.
- acetoacetyl-CoA(4-) + acetyl-CoA(4-) + H2O → coenzyme A(4-) + H+ + (3S)-3-hydroxy-3-methylglutaryl-CoA in the mitochondrion. Hydroxymethylglutaryl CoA synthase (ir), encoded by HGNC:5008.
- glycine + H+ + succinyl-CoA(5-) ⇌ 2-amino-3-oxoadipic acid + coenzyme A(4-) in the mitochondrion. Succinyl-CoA:glycine C-succinyl-transferase(decarboxylating) EC:2.3.1.37, encoded by HGNC:396 or HGNC:397.
- 2-amino-3-oxoadipic acid ⇌ 5-aminolevulinic acid + CO2 in the mitochondrion. Succinyl-CoA:glycine C-succinyl-transferase(decarboxylating) EC:2.3.1.37, encoded by HGNC:396 or HGNC:397.
- S(6)-acetyldihydrolipoamide + coenzyme A(4-) → acetyl-CoA(4-) + dihydrolipoamide in the mitochondrion. acetyl-CoA:enzyme N6-(dihydrolipoyl)lysine S-acetyltransferase Glycolysis / Gluconeogenesis / Alanine and aspartate metabolism / Pyruvate metabolism EC:2.3.1.12 (EC 2.3.1.168), encoded by HGNC:2896.
- acetyl-CoA(4-) + H2O → acetate + coenzyme A(4-) + H+ in the mitochondrion. Acetyl-CoA hydrolase Pyruvate metabolism EC:3.1.2.1, no gene assigned.
- acetyl-CoA(4-) + octanoyl-CoA(4-) ⇌ 3-oxodecanoyl-CoA + coenzyme A(4-) in the mitochondrion. Octanoyl-CoA:acetyl-CoA C-acyltransferase Fatty acid elongation in mitochondria / Fatty acid metabolism EC:2.3.1.16, encoded by HGNC:83 or (HGNC:4801 and HGNC:4803).
- (S)-3-hydroxydecanoyl-CoA(4-) + NAD(1-) ⇌ 3-oxodecanoyl-CoA + H+ + NADH(2-) in the mitochondrion. (S)-Hydroxydecanoyl-CoA:NAD+ oxidoreductase Fatty acid elongation in mitochondria / Fatty acid metabolism EC:1.1.1.35 EC:1.1.1.211, encoded by HGNC:4799 or (HGNC:4801 and HGNC:4803).
- L-glutamate(1-) + H2O + NAD(1-) ⇌ 2-oxoglutarate(2-) + H+ + NADH(2-) + ammonium in the mitochondrion. glutamate dehydrogenase (NAD) (mitochondrial), encoded by HGNC:4335 or HGNC:4336.
- isocitrate(3-) + NADP(3-) ⇌ 2-oxoglutarate(2-) + CO2 + NADPH(4-) in the mitochondrion. Isocitrate dehydrogenase (NADP+), encoded by HGNC:5383.
- 2-oxoglutarate(2-) + L-tyrosine ⇌ 3-(4-hydroxyphenyl)pyruvate + L-glutamate(1-) in the mitochondrion. tyrosine transaminase, mitochondrial, encoded by HGNC:11573 or HGNC:4433.
- 2-oxoglutarate(2-) + L-valine ⇌ 3-methyl-2-oxobutanoate + L-glutamate(1-) in the mitochondrion. valine transaminase, mitochondiral, encoded by HGNC:977.
- 2-oxoglutarate(2-) + L-alanine ⇌ L-glutamate(1-) + pyruvate in the mitochondrion. L-Alanine:2-oxoglutarate aminotransferase Glutamate metabolism / Alanine and aspartate metabolism EC:2.6.1.2, encoded by HGNC:18062 or HGNC:4552.
- L-kynurenine + 2-oxoglutarate(2-) ⇌ L-glutamate(1-) + H2O + kynurenate in the mitochondrion. RE1233, encoded by HGNC:17929 or HGNC:33238.
- H+ + lipoamide + pyruvate → S(6)-acetyldihydrolipoamide + CO2 in the mitochondrion. pyruvate:[dihydrolipoyllysine-residue acetyltransferase]-lipoyllysine 2-oxidoreductase (decarboxylating, acceptor-acetylating) EC:1.2.4.1, encoded by (HGNC:8806 and HGNC:8808) or HGNC:8807.
- 2-oxoglutarate(2-) + H+ + lipoamide → S(8)-succinyldihydrolipoamide + CO2 in the mitochondrion. 2-oxoglutarate:[dihydrolipoyllysine-residue succinyltransferase]-lipoyllysine 2-oxidoreductase (decarboxylating, acceptor-succinylating) EC:1.2.4.2, encoded by HGNC:8124.
- dihydrofolate(2-) + H+ + NADPH(4-) → NADP(3-) + (6S)-5,6,7,8-tetrahydrofolate(2-) in the mitochondrion. 5,6,7,8-Tetrahydrofolate:NADP+ oxidoreductase One carbon pool by folate / Folate biosynthesis EC:1.5.1.3, no gene assigned.
- glycerol + NADP(3-) → D-glyceraldehyde + H+ + NADPH(4-) in the mitochondrion. Glycerol:NADP+ oxidoreductase Glycerolipid metabolism EC:1.1.1.72 EC:1.1.1.2 (EC 1.1.1.21, 1.1.1.372), encoded by HGNC:380 or HGNC:381.
- D-glyceraldehyde + H2O + NAD(1-) → D-glycerate + 2 H+ + NADH(2-) in the mitochondrion. D-Glyceraldehyde:NAD+ oxidoreductase Glycerolipid metabolism EC:1.2.1.3, encoded by HGNC:403 or HGNC:404 or HGNC:407 or HGNC:412 or HGNC:877.
- ATP(4-) + D-glycerate → 3-phosphonato-D-glycerate(3-) + ADP(3-) + H+ in the mitochondrion. ATP:(R)-glycerate 3-phosphotransferase Glycine, serine and threonine metabolism EC:2.7.1.31, encoded by HGNC:24247.
- 2 glutathionate(1-) + NAD(1-) ⇌ glutathione disulfide(2-) + H+ + NADH(2-) in the mitochondrion. glutathione:NAD+ oxidoreductase Glutamate metabolism EC:1.8.1.7, encoded by HGNC:4623.
- H2O + NAD(1-) + 4-oxobutanoate ⇌ 2 H+ + NADH(2-) + succinate(2-) in the mitochondrion. Succinate-semialdehyde:NAD+ oxidoreductase Glutamate metabolism / Tyrosine metabolism / Butanoate metabolism EC:1.2.1.24 EC:1.2.1.16, encoded by HGNC:408.
- CO2 + (6R)-5,10-methylenetetrahydrofolate(2-) + NADH(2-) + ammonium → glycine + NAD(1-) + (6S)-5,6,7,8-tetrahydrofolate(2-) in the mitochondrion. glycine synthase Nitrogen metabolism EC:2.1.2.10, encoded by HGNC:4313 and HGNC:473 and HGNC:2898 and HGNC:4208.
- isocitrate(3-) + NAD(1-) ⇌ oxalatosuccinate(3-) + H+ + NADH(2-) in the mitochondrion. EC:1.1.1.42, encoded by HGNC:5384 and HGNC:5385 and HGNC:5386.
- oxalatosuccinate(3-) + H+ → 2-oxoglutarate(2-) + CO2 in the mitochondrion. Oxalosuccinate:NADP+ oxidoreductase (decarboxylating) Citrate cycle (TCA cycle) EC:1.1.1.42, encoded by HGNC:5383 or (HGNC:5384 and HGNC:5385 and HGNC:5386).
- 4-ammoniobutanal + H2O + NAD(1-) ⇌ gamma-aminobutyric acid + 2 H+ + NADH(2-) in the mitochondrion. 4-aminobutanal:NAD+ 1-oxidoreductase; 4-aminobutyraldehyde:NAD+ oxidoreductase Urea cycle and metabolism of amino groups / beta-Alanine metabolism EC:1.2.1.3 EC:1.2.1.19, encoded by HGNC:403 or HGNC:404 or HGNC:407 or HGNC:412 or HGNC:877.
- 4-ammoniobutanal + H2O + NADP(3-) ⇌ gamma-aminobutyric acid + 2 H+ + NADPH(4-) in the mitochondrion. 4-Aminobutyraldehyde:NAD+ oxidoreductase Urea cycle and metabolism of amino groups EC:1.2.1.3, encoded by HGNC:403 or HGNC:404 or HGNC:407 or HGNC:412 or HGNC:877.
- H+ + (E)-hexadec-2-enoyl-CoA(4-) + NADPH(4-) → NADP(3-) + palmitoyl-CoA(4-) in the mitochondrion. trans-Hexadec-2-enoyl-CoA reductase Fatty acid elongation in mitochondria EC:1.3.1.38, encoded by HGNC:19691.
- isocitrate(3-) + NADP(3-) → oxalatosuccinate(3-) + H+ + NADPH(4-) in the mitochondrion. Isocitrate:NADP+ oxidoreductase (decarboxylating) Citrate cycle (TCA cycle) EC:1.1.1.42, encoded by HGNC:5383.
- trans-dodec-2-enoyl-CoA(4-) + H+ + NADPH(4-) → lauroyl-CoA(4-) + NADP(3-) in the mitochondrion. trans-Dodec-2-enoyl-CoA reductase Fatty acid elongation in mitochondria EC:1.3.1.38, encoded by HGNC:19691.
- H2O + NADP(3-) + phenylacetaldehyde → 2 H+ + NADPH(4-) + phenylacetate in the mitochondrion. Aldehyde:NADP+ oxidoreductase Phenylalanine metabolism EC:1.2.1.5 (EC 1.2.1.19), encoded by HGNC:405 or HGNC:409 or HGNC:410 or HGNC:411.
- trans-dec-2-enoyl-CoA(4-) + H+ + NADPH(4-) → decanoyl-CoA(4-) + NADP(3-) in the mitochondrion. trans-Dec-2-enoyl-CoA reductase Fatty acid elongation in mitochondria EC:1.3.1.38, encoded by HGNC:19691.
- acetyl-CoA(4-) + decanoyl-CoA(4-) ⇌ 3-oxolauroyl-CoA + coenzyme A(4-) in the mitochondrion. Decanoyl-CoA:acetyl-CoA C-acyltransferase Fatty acid elongation in mitochondria / Fatty acid metabolism EC:2.3.1.16, encoded by HGNC:83 or (HGNC:4801 and HGNC:4803).
- (S)-3-hydroxylauroyl-CoA(4-) + NAD(1-) ⇌ 3-oxolauroyl-CoA + H+ + NADH(2-) in the mitochondrion. (S)-3-Hydroxydodecanoyl-CoA:NAD+ oxidoreductase Fatty acid elongation in mitochondria / Fatty acid metabolism EC:1.1.1.35 EC:1.1.1.211, encoded by HGNC:4799 or (HGNC:4801 and HGNC:4803).
- trans-4-hydroxy-L-proline + NAD(1-) ⇌ (3R,5S)-1-pyrroline-3-hydroxy-5-carboxylic acid + 2 H+ + NADH(2-) in the mitochondrion. trans-4-Hydroxy-L-proline:NAD+ 5-oxidoreductase Arginine and proline metabolism EC:1.5.1.2, encoded by HGNC:17325.
- (S)-3-hydroxypalmitoleoyl-CoA + NAD(1-) ⇌ 3-oxopalmitoleoyl-CoA + H+ + NADH(2-) in the mitochondrion. RE2908, encoded by HGNC:4799 or HGNC:4800 or (HGNC:4801 and HGNC:4803).
- 3-oxopalmitoleoyl-CoA + coenzyme A(4-) ⇌ cis-myrist-7-enoyl-CoA + acetyl-CoA(4-) in the mitochondrion. RE2916, encoded by HGNC:4801 or HGNC:4803 or HGNC:83.
- cis-myrist-7-enoyl-CoA + FAD ⇌ trans,cis-myristo-2,7-dienoyl-CoA + FADH2(2-) in the mitochondrion. RE2914, encoded by HGNC:89 or HGNC:88 or HGNC:92 or HGNC:21497.
- trans,cis-myristo-2,7-dienoyl-CoA + H2O ⇌ cis-(3S)-hydroxytetradec-7-enoyl-CoA in the mitochondrion. RE2920, encoded by HGNC:3151 or HGNC:3247 or HGNC:4801 or HGNC:4803.
- cis-(3S)-hydroxytetradec-7-enoyl-CoA + NAD(1-) ⇌ 3-oxomyrist-7-enoyl-CoA + H+ + NADH(2-) in the mitochondrion. RE2909, encoded by HGNC:4799 or HGNC:4800 or (HGNC:4801 and HGNC:4803).
- 3-oxomyrist-7-enoyl-CoA + coenzyme A(4-) ⇌ cis-laur-5-enoyl-CoA + acetyl-CoA(4-) in the mitochondrion. RE2917, encoded by HGNC:4801 or HGNC:4803 or HGNC:83.
- trans,cis-dodeca-2,5-dienoyl-CoA + FADH2(2-) ⇌ cis-laur-5-enoyl-CoA + FAD in the mitochondrion. RE2915, encoded by HGNC:89 or HGNC:88 or HGNC:92.
- 3-oxo-10(R)-hydroxy-octadeca-6E,8E,12Z-trienoate + coenzyme A(4-) ⇌ 8(R)-hydroxy-hexadeca-4E,6E,10Z-trienoate + acetyl-CoA(4-) in the mitochondrion. RE3383, encoded by HGNC:4801 or HGNC:4803 or HGNC:83.
- 3-oxo-8(R)-hydroxy-hexadeca-6E,10Z-dienoate + coenzyme A(4-) ⇌ 6(R)-hydroxy-tetradeca-4E,8Z-dienoate + acetyl-CoA(4-) in the mitochondrion. RE3384, encoded by HGNC:4801 or HGNC:4803 or HGNC:83.